One subsystem of 1392476.3 (emmamglass/PATHGENN), a genome-scale metabolic model of Staphylococcus aureus subsp. aureus 6850: 3 reactions and 4 genes.
The model file names no subsystems; reactions are grouped by the subsystem or pathway that their identifiers have in BiGG, VMH, KEGG or MetaCyc, so a group may be only a fragment of its pathway.
The model names genes by KEGG entries, such as saue:RSAU_002148. These are probably homologs, not this organism's own genes.

reaction | equation | compartment | EC | gene rule | PMID
1D-myo-Inositol 1-phosphate phosphohydrolase | Inositol 1-phosphate + H2O => L-Inositol + Phosphate | cytosol | 3.1.3.25 | saue:RSAU_002148 or saue:RSAU_000992 | -
1D-myo-Inositol 4-phosphate phosphohydrolase | Inositol 4-phosphate + H2O => Phosphate + L-Inositol | cytosol | 3.1.3.25 | saue:RSAU_002148 or saue:RSAU_000992 | -
D-Chiro-Inositol:Nad+ Oxidoreductase | (+)-chiro-inositol + NAD <=> (2R,3R,4S,5S,6R)-2,3,4,5,6-pentahydroxycyclohexanone + NADH + H+ | cytosol | 1.1.1.18, 1.1.1.369 | muh:HYN43_022425 or pswu:SY83_02090 | -

Genes: saue:RSAU_002148, saue:RSAU_000992, muh:HYN43_022425, pswu:SY83_02090

Subsystem: Inositol phosphate metabolism